EMBL GEMs Streptococcus gallolyticus subsp gallolyticus DSM 16831: Membrane Metabolism
Organism: Streptococcus gallolyticus subsp gallolyticus DSM 16831
9 reactions.
The model file names no subsystems; reactions are grouped by the subsystem or pathway that their identifiers have in BiGG, VMH, KEGG or MetaCyc, so a group may be only a fragment of its pathway.

1. FASm220
   3 H+ + (S)-Methylmalonyl-CoA + 2 Nicotinamide adenine dinucleotide phosphate - reduced + Arachidic acid => CO2 + Coenzyme A + H2O + 2 Nicotinamide adenine dinucleotide phosphate + Methyl behenic acid  (cytosol)

2. FASm240
   3 H+ + (S)-Methylmalonyl-CoA + 2 Nicotinamide adenine dinucleotide phosphate - reduced + Methyl behenic acid => CO2 + Coenzyme A + H2O + 2 Nicotinamide adenine dinucleotide phosphate + Dimethyl lignoceric acid  (cytosol)

3. FASm260
   3 H+ + (S)-Methylmalonyl-CoA + 2 Nicotinamide adenine dinucleotide phosphate - reduced + Dimethyl lignoceric acid => CO2 + Coenzyme A + H2O + 2 Nicotinamide adenine dinucleotide phosphate + Tri-methyl hexacosanoate  (cytosol)

4. FASm280
   3 H+ + (S)-Methylmalonyl-CoA + 2 Nicotinamide adenine dinucleotide phosphate - reduced + Tri-methyl hexacosanoate => CO2 + Coenzyme A + H2O + 2 Nicotinamide adenine dinucleotide phosphate + Tetra-methyl octacosanoate  (cytosol)

5. PDIMAS
   2 H+ + 2 Tetra-methyl octacosanoate + Phthiocerol A => 2 H2O + Phthiocerol dimycocerosate A (Mtb)  (cytosol)

6. PREPTHS
   14 H+ + 2 Malonyl-CoA + 2 (S)-Methylmalonyl-CoA + 10 Nicotinamide adenine dinucleotide phosphate - reduced + Eicosanoyl-ACP (n-C20:0) => 2 CO2 + 4 Coenzyme A + 5 H2O + 10 Nicotinamide adenine dinucleotide phosphate + Phthiocerol precursor bound ACP  (cytosol)

7. PREPHACPH
   H2O + Phthiocerol precursor bound ACP => Acyl carrier protein + H+ + Phthiocerol precursor  (cytosol)

8. PHTHDLS
   H+ + Phthiocerol precursor => CO2 + Phthiodolone  (cytosol)

9. PHTHS
   S-Adenosyl-L-methionine + Nicotinamide adenine dinucleotide phosphate - reduced + Phthiodolone => S-Adenosyl-L-homocysteine + Nicotinamide adenine dinucleotide phosphate + Phthiocerol A  (cytosol)